Glycine, serine and threonine metabolism in Saccharomyces cerevisiae
Subsystem of Saccharomyces cerevisiae--839.6428285154577-971.6627611556756 (SandraCastilloPriego/CarveFungi), a genome-scale metabolic model of Saccharomyces cerevisiae. It holds 25 reactions and 25 genes.
The model file names no subsystems; reactions are grouped by the subsystem or pathway that their identifiers have in BiGG, VMH, KEGG or MetaCyc, so a group may be only a fragment of its pathway.

- L-serine zwitterion + (6S)-5,6,7,8-tetrahydrofolate <=> glycine zwitterion + water + (6R)-5,10-methylenetetrahydrofolate(2-) in the mitochondrion. 5.10-Methylenetetrahydrofolate:glycine hydroxymethyltransferase (2.1.2.1), encoded by NP_009822.4.
- glycine zwitterion + (R)-lipoamide => S-aminomethyldihydrolipoamide + carbon dioxide in the mitochondrion. glycine:lipoylprotein oxidoreductase (decarboxylating and acceptor-aminomethylating) (1.4.4.2), encoded by NP_013914.1.
- S-aminomethyldihydrolipoamide + (6S)-5,6,7,8-tetrahydrofolate + H+ => (R)-dihydrolipoamide + (6R)-5,10-methylenetetrahydrofolate(2-) + ammonium in the mitochondrion. S-aminomethyldihydrolipoylprotein:(6S)-tetrahydrofolate aminomethyltransferase (ammonia-forming) (2.1.2.10), encoded by NP_010302.1.
- glycine zwitterion + succinyl-CoA => 5-amino-4-oxopentanoate + carbon dioxide + coenzyme A(4-) in the mitochondrion. succinyl-CoA:glycine C-succinyltransferase (decarboxylating) (2.3.1.37), encoded by NP_010518.1.
- L-aspartate + ATP(4-) => 4-phosphonato-L-aspartic acid(2-) + ADP(3-) in the cytosol. ATP:L-aspartate 4-phosphotransferase (2.7.2.4), encoded by NP_010972.1.
- 4-phosphonato-L-aspartic acid(2-) + H+ + NADPH(4-) => L-aspartic acid 4-semialdehyde betaine + NADP(3-) + hydrogenphosphate in the cytosol. L-Aspartate-4-semialdehyde:NADP+ oxidoreductase (phosphorylating) (1.2.1.11), encoded by NP_010442.3.
- L-aspartic acid 4-semialdehyde betaine + H+ + NADPH(4-) => L-homoserine zwitterion + NADP(3-) in the cytosol. L-homoserine:NADP+ oxidoreductase (1.1.1.3), encoded by NP_012673.3.
- ATP(4-) + L-homoserine zwitterion => ADP(3-) + H+ + O-phosphonato-L-homoserine(2-) in the cytosol. ATP:L-homoserine O-phosphotransferase (2.7.1.39), encoded by NP_011890.1.
- water + O-phosphonato-L-homoserine(2-) => hydrogenphosphate + L-threonine zwitterion in the cytosol. O-phospho-L-homoserine phosphate-lyase (adding water L-threonine-forming) (4.2.3.1), encoded by NP_009982.1.
- L-threonine zwitterion => 2-oxobutanoate + ammonium in the cytosol. L-threonine ammonia-lyase (4.3.1.17|4.3.1.19), encoded by NP_001018030.1.
- choline + NADP(3-) => betaine aldehyde + H+ + NADPH(4-) in the cytosol. choline dehydrogenase (1.1.1.1), encoded by NP_014032.1 or NP_009703.3 or NP_010113.1 or NP_011258.2 or NP_014555.1.
- L-aspartic acid 4-semialdehyde betaine + H+ + NADH(2-) => L-homoserine zwitterion + NAD(1-) in the cytosol. L-Homoserine:NAD+ oxidoreductase (1.1.1.3), encoded by NP_012673.3.
- choline + NAD(1-) => betaine aldehyde + H+ + NADH(2-) in the cytosol. choline dehydrogenase (1.1.1.1), encoded by NP_014032.1 or NP_009703.3 or NP_010113.1 or NP_011258.2 or NP_014555.1.
- 3-phosphonato-D-glycerate(3-) + NAD(1-) => 3-phosphonatooxypyruvate(3-) + H+ + NADH(2-) in the cytosol. 3-Phospho-D-glycerate:NAD+ 2-oxidoreductase (1.1.1.95), encoded by NP_011004.3 or NP_012191.1.
- 3-phosphonatooxypyruvate(3-) + L-glutamate => 2-oxoglutarate + O-phosphonato-L-serine in the cytosol. 3-Phosphoserine:2-oxoglutarate aminotransferase (2.6.1.52), encoded by NP_014827.3.
- water + O-phosphonato-L-serine => hydrogenphosphate + L-serine zwitterion in the cytosol. O-phospho-L-serine phosphohydrolase (3.1.3.3), encoded by NP_011724.1.
- L-serine zwitterion + (6S)-5,6,7,8-tetrahydrofolate <=> glycine zwitterion + water + (6R)-5,10-methylenetetrahydrofolate(2-) in the cytosol. 5.10-Methylenetetrahydrofolate:glycine hydroxymethyltransferase (2.1.2.1), encoded by NP_013159.1.
- CDP-diacylglycerol(2-) + L-serine zwitterion => CMP(2-) + H+ + 3-sn-phosphatidyl-L-serine(1-) in the cytosol. CDP-diacylglycerol:L-serine 3-phosphatidyltransferase (2.7.8.8), no gene assigned.
- (1S,2R)-1-C-(indol-3-yl)glycerol 3-phosphate(2-) + L-serine zwitterion => D-glyceraldehyde 3-phosphate(2-) + water + L-tryptophan zwitterion in the cytosol. L-serine hydro-lyase [adding 1-C-(indol-3-yl)glycerol 3-phosphate L-tryptophan and glyceraldehyde-3-phosphate-forming] (4.2.1.20), encoded by NP_011489.1.
- L-homocysteine zwitterion + L-serine zwitterion => L-cystathionine dizwitterion + water in the cytosol. L-serine hydro-lyase (adding homocysteine L-cystathionine-forming) (4.2.1.22), encoded by NP_011671.3.
- L-cystathionine dizwitterion + water => 2-oxobutanoate + L-cysteine zwitterion + ammonium in the cytosol. L-cystathionine cysteine-lyase (deaminating 2-oxobutanoate-forming) (4.4.1.1), encoded by NP_009390.1.
- L-serine zwitterion => ammonium + pyruvate in the cytosol. L-serine ammonia-lyase (4.3.1.17|4.3.1.19), encoded by NP_001018030.1.
- L-serine zwitterion => ammonium + pyruvate in the mitochondrion. L-serine ammonia-lyase (4.3.1.17|4.3.1.19), encoded by NP_011009.1 or NP_001018030.1.
- L-threonine zwitterion => 2-oxobutanoate + ammonium in the mitochondrion. L-threonine ammonia-lyase (4.3.1.17|4.3.1.19), encoded by NP_011009.1 or NP_001018030.1.
- D-glycerate + ATP(4-) => 3-phosphonato-D-glycerate(3-) + ADP(3-) + H+ in the cytosol. ATP:(R)-glycerate 3-phosphotransferase (2.7.1.31), encoded by NP_011721.3.